Amino sugar and nucleotide sugar metabolism in Ligilactobacillus acidipiscis
Subsystem of Lactobacillus acidipiscis strain DSM 15353 (Tjmoutinho/Lactobacillus), a genome-scale metabolic model of Ligilactobacillus acidipiscis. It holds 13 reactions and 15 genes.
The model file names no subsystems; reactions are grouped by the subsystem or pathway that their identifiers have in BiGG, VMH, KEGG or MetaCyc, so a group may be only a fragment of its pathway.

1. CDP-3,6-dideoxy-D-glucose 2-epimerase (rxn02975_c), EC 5.1.3.10
   CDPparatose <=> CDPtyvelose  (cytosol)
   Genes: 89059_._3_._peg_._2051

2. N-Acetyl-D-glucosamine-6-phosphate amidohydrolase (rxn01484_c), EC 3.5.1.25
   H2O + N-Acetyl-D-glucosamine 6-phosphate <=> Acetate + D-Glucosamine phosphate  (cytosol)
   Genes: 89059_._3_._peg_._1408

3. D-glucosamine-6-phosphate aminohydrolase (ketol isomerizing) (rxn00552_c), EC 3.5.99.6
   H2O + D-Glucosamine phosphate => NH3 + D-fructose-6-phosphate  (cytosol)
   Genes: 89059_._3_._peg_._2127 or 89059_._3_._peg_._614

4. D-Glucosamine 1-phosphate 1,6-phosphomutase (rxn01485_c), EC 5.4.2.10
   D-Glucosamine1-phosphate <=> D-Glucosamine phosphate  (cytosol)
   Genes: 89059_._3_._peg_._2193 or 89059_._3_._peg_._2393

5. N-Acetyl-D-glucosamine 6-phosphate 2-epimerase (rxn01506_c), EC 5.1.3.9
   N-Acetyl-D-glucosamine 6-phosphate <=> N-Acetylmannosamine 6-phosphate  (cytosol)
   Genes: 89059_._3_._peg_._1973

6. UDP-N-acetylmuramate:NADP+ oxidoreductase (rxn02285_c), EC 1.1.1.158, 1.3.1.98
   NADP + UDP-MurNAc <=> NADPH + H+ + UDP-N-acetylglucosamine enolpyruvate  (cytosol)
   Genes: 89059_._3_._peg_._2197

7. Phosphoenolpyruvate:UDP-N-acetyl-D-glucosamine 1-carboxyvinyl-transferase (rxn00461_c), EC 2.5.1.7
   UDP-N-acetylglucosamine + Phosphoenolpyruvate <=> Phosphate + UDP-N-acetylglucosamine enolpyruvate  (cytosol)
   Genes: 89059_._3_._peg_._1155 or 89059_._3_._peg_._1771

8. Acetyl-CoA:D-glucosamine-1-phosphate N-acetyltransferase (rxn03638_c), EC 2.3.1.157
   Acetyl-CoA + D-Glucosamine1-phosphate => CoA + H+ + N-Acetyl-D-glucosamine1-phosphate  (cytosol)
   Genes: 89059_._3_._peg_._2077 and 89059_._3_._peg_._2077

9. UTP:N-acetyl-alpha-D-glucosamine-1-phosphate uridylyltransferase (rxn00293_c), EC 2.7.7.23
   UTP + N-Acetyl-D-glucosamine1-phosphate <=> PPi + UDP-N-acetylglucosamine  (cytosol)
   Genes: 89059_._3_._peg_._2077 and 89059_._3_._peg_._2077

10. UDP-N-acetyl-D-glucosamine 2-epimerase (rxn00292_c), EC 3.2.1.183, 5.1.3.14
   H2O + UDP-N-acetylglucosamine => UDP + N-Acetyl-D-mannosamine  (cytosol)
   Genes: 89059_._3_._peg_._2051

11. UDP-N-acetyl-D-glucosamine 4-epimerase (rxn00295_c), EC 5.1.3.2, 5.1.3.7
   UDP-N-acetylglucosamine <=> UDP-N-acetyl-D-galactosamine  (cytosol)
   Genes: 89059_._3_._peg_._1251 or 89059_._3_._peg_._232 or 89059_._3_._peg_._924

12. UDP-N-acetyl-D-glucosamine 2-epimerase (rxn00297_c), EC 5.1.3.14
   UDP-N-acetylglucosamine <=> UDP-N-acetyl-D-mannosamine  (cytosol)
   Genes: 89059_._3_._peg_._2051

13. ATP:D-galacturonate 1-phosphotransferase (rxn01455_c), EC 2.7.1.44
   ATP + D-Galacturonate <=> ADP + H+ + D-Galacturonate 1-phosphate  (cytosol)
   Genes: 89059_._3_._peg_._667

Genes: 89059_._3_._peg_._2051, 89059_._3_._peg_._1251, 89059_._3_._peg_._232, 89059_._3_._peg_._924, 89059_._3_._peg_._1408, 89059_._3_._peg_._2127, 89059_._3_._peg_._614, 89059_._3_._peg_._1973, 89059_._3_._peg_._2197, 89059_._3_._peg_._1155, 89059_._3_._peg_._1771, 89059_._3_._peg_._2077, 89059_._3_._peg_._667, 89059_._3_._peg_._2193, 89059_._3_._peg_._2393